904144.3 (emmamglass/Gardnerella_Pangenome): Pantothenate and CoA biosynthesis
Organism: Gardnerella greenwoodii 101
8 reactions and 6 genes.
The model file names no subsystems; reactions are grouped by the subsystem or pathway that their identifiers have in BiGG, VMH, KEGG or MetaCyc, so a group may be only a fragment of its pathway.
Identifiers like gva:HMPREF0424_1043 are KEGG genes, often of other species, which seem to stand in for this genome's matching genes.

- 2 Pyruvate + H+ → ALCTT + CO2 in the cytosol. Acetolactate Synthase (EC 2.2.1.6), encoded by gva:HMPREF0424_1043.
- Pantoate + NADP ⇌ 2-Dehydropantoate + NADPH + H+ in the cytosol. (R)-Pantoate:NADP+ 2-oxidoreductase (EC 1.1.1.169), encoded by gva:HMPREF0424_1333.
- Pantetheine + ATP ⇌ Phosphopantetheine + ADP + H+ in the cytosol. ATP:pantothenate 4'-phosphotransferase (EC 2.7.1.33, 2.7.1.34), encoded by gva:HMPREF0424_1063.
- Phosphopantetheine + ATP → Dephospho-CoA + PPi in the cytosol. Pantetheine-Phosphate Adenylyltransferase (EC 2.7.7.3), encoded by gva:HMPREF0424_0332.
- ATP + Dephospho-CoA → ADP + CoA + H+ in the cytosol. Dephospho-Coa Kinase (EC 2.7.1.24), encoded by gva:HMPREF0424_0605.
- PAN + ATP ⇌ 4-phosphopantothenate + ADP + H+ in the cytosol. ATP:pantothenate 4'-phosphotransferase (EC 2.7.1.33), encoded by gva:HMPREF0424_1063.
- N-Pantothenoylcysteine + ATP ⇌ (R)-4'-Phosphopantothenoyl-L-cysteine + ADP + H+ in the cytosol. ATP:pantothenate 4'-phosphotransferase (EC 2.7.1.33), encoded by gva:HMPREF0424_1063.
- apo-ACP + CoA ⇌ Adenosine 3-5-bisphosphate + ACP in the cytosol. CoA:apo-[acyl-carrier-protein] pantetheinephosphotransferase (EC 2.7.8.-, 2.7.8.7), encoded by gva:HMPREF0424_1194.